KBase model GCF_000024505.1: Glutathione metabolism
Organism: Anaplasma centrale str. Israel
3 reactions and 2 genes.
The model file names no subsystems; reactions are grouped by the subsystem or pathway that their identifiers have in BiGG, VMH, KEGG or MetaCyc, so a group may be only a fragment of its pathway.

reaction | equation | compartment | EC | gene rule | PMID
rxn00650_c0: L-cysteinylglycine dipeptidase | H2O + Cys-Gly <=> Glycine + L-Cysteine | cytosol | 3.4.11.1, 3.4.11.2, 3.4.11.23 | ACIS_RS01205 | -
rxn00351_c0: gamma-L-Glutamyl-L-cysteine:glycine ligase (ADP-forming) | ATP + Glycine + gamma-Glutamylcysteine => ADP + Phosphate + GSH + H+ | cytosol | 6.3.2.3 | ACIS_RS04490 | -
rxn00350_c0: glutathione gamma-glutamylaminopeptidase | L-Glutamate + Cys-Gly => H2O + GSH | cytosol | 2.3.2.2, 3.4.19.13 | - | -